AGORA2 Moraxella catarrhalis O35E: Bile acid metabolism
Organism: Moraxella catarrhalis O35E
4 reactions and 2 genes.
Reactions are grouped by the subsystem they have in other AGORA2 strains.

reaction | equation | compartment | EC | gene rule | PMID
7alpha,12alpha-dihydroxy-3-oxochol-4-enoate hydro-lyase | 7alpha,12alpha-Dihydroxy-3-oxochol-4-enoate <-> H2O + 12alpha-Hydroxy-3-oxochola-4,6-dienoate | cytoplasm | - | WP_036331374.1 | -
Glycodeoxycholate hydrolysis by bile salt hydrolase (EC 3.5.1.24), periplasmatic | Glycodeoxycholic Acid + H2O -> deoxycholic acid + Glycine + H+ | periplasm | - | - | -
rxn03289 | 3alpha,7alpha,12alpha,24-Tetrahydroxy-5beta-cholestanoyl-CoA + NAD+ <-> 3alpha,7alpha,12alpha-trihydroxy-24-oxo-5beta-cholestan-26-oyl-CoA(4-) + H+ + NADH | cytoplasm | - | EA1_RS00405 | -
Taurodeoxycholate hydrolysis by bile salt hydrolase (EC 3.5.1.24), periplasmatic | H2O + Taurodeoxycholic acid -> deoxycholic acid + Taurine | periplasm | - | - | -